One subsystem of Pseudomonas_mandelii (AuReMe/HoloInteract), a genome-scale metabolic model of Pseudomonas mandelii: 5 reactions and 6 genes.

1. UDP-3-O-acyl-N-acetylglucosamine deacetylase
   UDP-2-acetamido-2,3-dideoxy-3-{[(3R)-3-hydroxyhexadecanoyl]amino}-α-D-glucopyranose + H2O → UDP-3-N-[(3R)-3-hydroxyhexanoyl]-α-3-amino-3-deoxy-D-glucosamine + acetate  (cytosol)
   Genes: K3369_RS26065

2. UDP-3-O-(3-hydroxymyristoyl)glucosamine N-acyltransferase
   a (3R)-3-hydroxydodecanoyl-[acp] + UDP-3-N-[(3R)-3-hydroxyhexanoyl]-α-3-amino-3-deoxy-D-glucosamine → UDP-2-N-[(3R)-3-hydroxydodecanoyl]-3-N-[(3R)-3-hydroxyhexanoyl]-α-3-amino-3-deoxy-D-glucosamine + a soluble [acyl-carrier protein] + H+  (cytosol)
   Genes: K3369_RS06895

3. UDP-2,3-diacylglucosamine diphosphatase
   UDP-2-N-[(3R)-3-hydroxydodecanoyl]-3-N-[(3R)-3-hydroxyhexanoyl]-α-3-amino-3-deoxy-D-glucosamine + H2O → lipid X (Brucella) + UMP + 2 H+  (cytosol)
   Genes: (K3369_RS11220) or (K3369_RS08710)

4. lipid-A-disaccharide synthase
   lipid X (Brucella) + UDP-2-N-[(3R)-3-hydroxydodecanoyl]-3-N-[(3R)-3-hydroxyhexanoyl]-α-3-amino-3-deoxy-D-glucosamine → dephospho-lipid IVA (Brucella) + UDP + H+  (cytosol)
   Genes: K3369_RS06910

5. tetraacyldisaccharide 4'-kinase
   dephospho-lipid IVA (Brucella) + ATP → lipid IVA (Brucella) + ADP + H+  (cytosol)
   Genes: K3369_RS08880

Subsystem: lipid IVA biosynthesis (2,3-diamino-2,3-dideoxy-D-glucopyranose-containing)